Entner-Doudoroff pathway III (semi-phosphorylative) in an organism or community that the file does not name
Subsystem of C_acetobutylicum (DriesClose/Validation-PaRMMoSaHN), a genome-scale metabolic model of an organism or community that the file does not name. It holds 22 reactions and 10 genes.

reaction | equation | compartment | EC | gene rule | PMID
rxn00459_c0: 2-phospho-D-glycerate hydro-lyase (phosphoenolpyruvate-forming) | 2-Phospho-D-glycerate <=> H2O + Phosphoenolpyruvate | cytosol | 4.2.1.11 | BCPNCO_03815 | -
rxn00148_c0: ATP:pyruvate 2-O-phosphotransferase | H+ + ADP + Phosphoenolpyruvate => Pyruvate + ATP | cytosol | 2.7.1.40 | BCPNCO_02830 or BCPNCO_05470 | -
rxn00783_c0: 2-dehydro-3-deoxy-D-galactonate-6-phosphate D-glyceraldehyde-3-phosphate-lyase (pyruvate-forming) | 2-Dehydro-3-deoxy-D-galactonate 6-phosphate <=> Pyruvate + Glyceraldehyde3-phosphate | cytosol | 4.1.2.55, 4.1.2.14 | BCPNCO_15195 | -
rxn03884_c0: 2-dehydro-3-deoxy-D-gluconate-6-phosphate D-glyceraldehyde-3-phosphate-lyase | 2-Keto-3-deoxy-6-phosphogluconate <=> Pyruvate + Glyceraldehyde3-phosphate | cytosol | 4.1.2.55, 4.1.2.14 | BCPNCO_15195 | -
rxn15044_c0: D-4-Hydroxy-2-oxoglutarate glyoxylate-lyase | (2R)-2-hydroxy-4-oxopentanedioate <=> Pyruvate + Glyoxalate | cytosol | 4.1.2.55, 4.1.2.14 | BCPNCO_13535 | -
rxn00304_c0: GTP:pyruvate 2-O-phosphotransferase | H+ + Phosphoenolpyruvate + GDP => Pyruvate + GTP | cytosol | 2.7.1.40 | BCPNCO_02830 or BCPNCO_05470 | -
rxn00411_c0: CTP:pyruvate 2-O-phosphotransferase | H+ + Phosphoenolpyruvate + CDP => Pyruvate + CTP | cytosol | 2.7.1.40 | BCPNCO_02830 or BCPNCO_05470 | -
rxn00460_c0: UTP:pyruvate 2-O-phosphotransferase | H+ + UDP + Phosphoenolpyruvate => Pyruvate + UTP | cytosol | 2.7.1.40 | BCPNCO_02830 or BCPNCO_05470 | -
rxn00517_c0: ITP:pyruvate 2-O-phosphotransferase | H+ + Phosphoenolpyruvate + IDP => Pyruvate + ITP | cytosol | 2.7.1.40 | BCPNCO_02830 or BCPNCO_05470 | -
rxn00840_c0: dATP:pyruvate 2-O-phosphotransferase | H+ + Phosphoenolpyruvate + dADP => Pyruvate + dATP | cytosol | 2.7.1.40 | BCPNCO_02830 or BCPNCO_05470 | -
rxn01354_c0: dGTP:pyruvate 2-O-phosphotransferase | H+ + Phosphoenolpyruvate + dGDP => Pyruvate + dGTP | cytosol | 2.7.1.40 | BCPNCO_02830 or BCPNCO_05470 | -
rxn01667_c0: NTP:pyruvate O2-phosphotransferase | H+ + Phosphoenolpyruvate + NDP => Pyruvate + NTP | cytosol | 2.7.1.40 | BCPNCO_02830 or BCPNCO_05470 | -
rxn01106_c0: 2-Phospho-D-glycerate 2,3-phosphomutase | 2-Phospho-D-glycerate <=> 3-Phosphoglycerate | cytosol | 5.4.2.12 | BCPNCO_03810 or BCPNCO_14045 | -
rxn01107_c0: D-Glucono-1,5-lactone lactonohydrolase | H2O + Gluconolactone => H+ + GLCN | cytosol | 3.1.1.17 | - | -
rxn01121_c0: D-gluconate hydro-lyase (2-dehydro-3-deoxy-D-gluconate-forming) | GLCN => H2O + 2-keto-3-deoxygluconate | cytosol | 4.2.1.140, 4.2.1.39 | BCPNCO_16170 or BCPNCO_18425 | -
rxn01123_c0: ATP:2-dehydro-3-deoxy-D-gluconate 6-phosphotransferase | ATP + 2-keto-3-deoxygluconate => H+ + ADP + 2-Keto-3-deoxy-6-phosphogluconate | cytosol | 2.7.1.178, 2.7.1.45 | BCPNCO_02205 | -
rxn15220_c0: ATP:2-dehydro-3-deoxy-D-gluconate 6-phosphotransferase | ATP + 2-keto-3-deoxygluconate => H+ + ADP + 2-Dehydro-3-deoxy-D-galactonate 6-phosphate | cytosol | 2.7.1.178, 2.7.1.45 | BCPNCO_02205 | -
rxn01829_c0: L-Arabinono-1,5-lactone lactonohydrolase | H2O + L-Arabinono-1,5-lactone => H+ + L-Arabinonate | cytosol | 3.1.1.17 | - | -
rxn02100_c0: L-Gulono-1,4-lactone lactonohydrolase | H2O + L-Gulonolactone <=> H+ + Gulonate | cytosol | 3.1.1.17 | - | -
rxn02663_c0: epsilon-Caprolactone lactonohydrolase | H2O + 2-Oxepanone => H+ + 6-Hydroxyhexanoate | cytosol | 3.1.1.17 | - | -
rxn02936_c0: 3-Phospho-D-erythronate hydro-lyase | 3-Phospho-D-erythronate <=> H2O + Phosphoenol-4-deoxy-3-tetrulosonate | cytosol | 4.2.1.11 | BCPNCO_03815 | -
rxn03275_c0: L-Dehydroascorbate lactonohydrolase | H2O + Dehydroascorbate => 2,3-Dioxo-L-gulonate | cytosol | 3.1.1.17 | - | -